Alternate Carbon Metabolism in an organism or community that the file does not name
Subsystem of SRR9222366.asm1 (Gibbons-Lab/2021_microbiome_course_data), a genome-scale metabolic model of an organism or community that the file does not name. It holds 164 reactions and 166 genes.
The model file names no subsystems; reactions are grouped by the subsystem or pathway that their identifiers have in BiGG, VMH, KEGG or MetaCyc, so a group may be only a fragment of its pathway.

1. S-Propane-1,2-diol facilitated transport (12PPDt)
   (S)-Propane-1,2-diol [extracellular space] <=> (S)-Propane-1,2-diol [cytosol]
   Genes: k79_7532_2
   MetaNetX MNXR94684

2. Lacaldehyde reductase (S-propane-1,2-diol forming) (LCARS), EC 1.1.1.77
   H+ + L-Lactaldehyde + Nicotinamide adenine dinucleotide - reduced <=> (S)-Propane-1,2-diol + Nicotinamide adenine dinucleotide  (cytosol)
   Genes: k79_4703_1 or k79_5245_1 or k79_6661_29 or k79_7347_45
   Rhea 15933, 15934; KEGG R02258; MetaNetX MNXR95714

3. 1,3-propanediol dehydrogenase (13PPDH2)
   3-Hydroxypropanal + H+ + Nicotinamide adenine dinucleotide phosphate - reduced <=> 1,3-Propanediol + Nicotinamide adenine dinucleotide phosphate  (cytosol)
   Genes: k79_935_87

4. 2-dehydro-D-gluconate reductase (NADH) (2DGLCNRx)
   2-Dehydro-D-gluconate + H+ + Nicotinamide adenine dinucleotide - reduced => D-Gluconate + Nicotinamide adenine dinucleotide  (cytosol)
   Genes: k79_6224_2
   Rhea 27910, 27911; MetaNetX MNXR94783

5. 5-keto-D-gluconate 5-reductase (5DKGR)
   D-Gluconate + Nicotinamide adenine dinucleotide <=> 5-Dehydro-D-gluconate + H+ + Nicotinamide adenine dinucleotide - reduced  (cytosol)
   Genes: k79_1674_5 or k79_6996_4

6. 5-dehydro-D-gluconate reductase (5DGLCNR), EC 1.1.1.69
   5-Dehydro-D-gluconate + H+ + Nicotinamide adenine dinucleotide phosphate - reduced => D-Gluconate + Nicotinamide adenine dinucleotide phosphate  (cytosol)
   Genes: k79_6996_4
   Rhea 23936, 23937; KEGG R01740; MetaNetX MNXR95065

7. L-idonate 5-dehydrogenase (IDOND), EC 1.1.1.264, 1.1.1.366
   5-Dehydro-D-gluconate + H+ + Nicotinamide adenine dinucleotide - reduced <=> L-Idonate + Nicotinamide adenine dinucleotide  (cytosol)
   Rhea 21172, 21173; KEGG R05683; MetaNetX MNXR100801

8. 2-dehydro-D-gluconate reductase (NADPH) (2DGLCNRy), EC 1.1.1.215
   2-Dehydro-D-gluconate + H+ + Nicotinamide adenine dinucleotide phosphate - reduced => D-Gluconate + Nicotinamide adenine dinucleotide phosphate  (cytosol)
   Genes: k79_6224_2
   Rhea 16653, 16654; KEGG R01739; MetaNetX MNXR94784

9. Alpha-amylase (AAMYL)
   1,4-alpha-D-glucan => Maltohexaose  (cytosol)
   Genes: k79_7309_2
   MetaNetX MNXR95153

10. Maltodextrin glucosidase (maltohexaose) (MLTG4), EC 3.2.1.20
   H2O + Maltohexaose => D-Glucose + Maltopentaose  (cytosol)
   Genes: k79_2241_1 or k79_851_1 or k79_8674_2
   MetaNetX MNXR101622

11. Xylose isomerase (XYLI2), EC 5.3.1.5
   D-Glucose <=> D-Fructose  (cytosol)
   Genes: k79_6897_2
   Rhea 28546, 28547; KEGG R00307; MetaNetX MNXR105254

12. Hexokinase (D-fructose:ATP) (HEX7), EC 2.7.1.1, 2.7.1.4
   ATP + D-Fructose => ADP + D-Fructose 6-phosphate + H+  (cytosol)
   Genes: k79_1445_3 or k79_5761_15 or k79_6283_2 or k79_6728_2
   KEGG R00867; MetaNetX MNXR100614

13. Allulose 6-phosphate epimerase (ALLULPE), EC 5.1.3.-
   Allulose 6-phosphate <=> D-Fructose 6-phosphate  (cytosol)
   Genes: k79_5080_2
   KEGG R09031; MetaNetX MNXR95774

14. D-fructose 6-phosphate phosphatase (F6PP)
   D-Fructose 6-phosphate + H2O => D-Fructose + Phosphate  (cytosol)
   Genes: k79_3968_2 or k79_4245_3 or k79_5947_6 or k79_7428_31 or k79_866_32
   MetaNetX MNXR99077

15. Mannose-6-phosphate isomerase (MAN6PI), EC 5.3.1.8
   D-Mannose 6-phosphate <=> D-Fructose 6-phosphate  (cytosol)
   Genes: k79_1394_5
   KEGG R01819; MetaNetX MNXR101382

16. Sorbitol-6-phosphate dehydrogenase (SBTPD), EC 1.1.1.140
   Nicotinamide adenine dinucleotide + D-Sorbitol 6-phosphate <=> D-Fructose 6-phosphate + H+ + Nicotinamide adenine dinucleotide - reduced  (cytosol)
   Rhea 19837, 19838; KEGG R05607; MetaNetX MNXR104285

17. Maltodextrin glucosidase (maltopentaose) (MLTG3), EC 3.2.1.20, 3.2.1.74
   H2O + Maltopentaose => D-Glucose + Maltotetraose  (cytosol)
   Genes: k79_2241_1 or k79_851_1 or k79_8674_2
   MetaNetX MNXR101621

18. Maltodextrin glucosidase (maltotetraose) (MLTG2)
   H2O + Maltotetraose => D-Glucose + Maltotriose  (cytosol)
   Genes: k79_2241_1 or k79_851_1 or k79_8674_2
   MetaNetX MNXR101620

19. Maltodextrin glucosidase (maltotriose) (MLTG1), EC 3.2.1.20
   H2O + Maltotriose => D-Glucose + Maltose  (cytosol)
   Genes: k79_2241_1 or k79_851_1 or k79_8674_2
   MetaNetX MNXR101619

20. Maltose trehalose isomerase (MTI), EC 5.4.99.16
   Trehalose <=> Maltose  (cytosol)
   Genes: k79_851_1
   Rhea 15145, 15146; KEGG R01557, R06218; MetaNetX MNXR101757

21. Maltodextrin phosphorylase (maltopentaose) (MLTP1), EC 2.4.1.1
   Maltopentaose + Phosphate <=> D-Glucose 1-phosphate + Maltotetraose  (cytosol)
   Genes: k79_8674_1
   Rhea 29647, 29648; MetaNetX MNXR101632

22. Maltodextrin phosphorylase (maltohexaose) (MLTP2), EC 2.4.1.1
   Maltohexaose + Phosphate <=> D-Glucose 1-phosphate + Maltopentaose  (cytosol)
   Genes: k79_8674_1
   Rhea 29683, 29684; MetaNetX MNXR101633

23. Maltodextrin phosphorylase (maltoheptaose) (MLTP3), EC 2.4.1.1
   Maltoheptaose + Phosphate <=> D-Glucose 1-phosphate + Maltohexaose  (cytosol)
   Genes: k79_8674_1
   MetaNetX MNXR101634

24. Phosphoglucomutase (PGMT), EC 5.4.2.2, 5.4.2.5, 5.4.2.8
   D-Glucose 1-phosphate <=> D-Glucose 6-phosphate  (cytosol)
   Genes: k79_2535_1 or k79_2672_2 or k79_5059_52 or k79_5159_10 or k79_5606_10 or k79_5947_12 or k79_7428_31
   KEGG R08639; MetaNetX MNXR102548

25. Alpha,alpha-trehalose-phosphate synthase (UDP-forming) (TRE6PS), EC 2.4.1.15
   D-Glucose 6-phosphate + UDPglucose => H+ + Alpha,alpha'-Trehalose 6-phosphate + UDP  (cytosol)
   Genes: k79_1765_1
   Rhea 18889, 18890; KEGG R00836, R06043; MetaNetX MNXR143415

26. Trehalose-6-phosphate hydrolase (TRE6PH), EC 3.2.1.122, 3.2.1.93
   H2O + Alpha,alpha'-Trehalose 6-phosphate => D-Glucose 6-phosphate + D-Glucose  (cytosol)
   Genes: k79_851_1
   Rhea 23008, 23009; KEGG R00837, R06113; MetaNetX MNXR104925

27. Trehalose-phosphatase (TRE6PP), EC 3.1.3.12
   H2O + Alpha,alpha'-Trehalose 6-phosphate => Phosphate + Trehalose  (cytosol)
   Genes: k79_1765_1 or k79_219_16
   Rhea 23420, 23421; KEGG R02778, R06228; MetaNetX MNXR104926

28. UDPglucose--hexose-1-phosphate uridylyltransferase (UGLT), EC 2.7.7.12
   Alpha-D-Galactose 1-phosphate + UDPglucose <=> D-Glucose 1-phosphate + UDPgalactose  (cytosol)
   Genes: k79_7628_5
   Rhea 13989, 13990; KEGG R00955; MetaNetX MNXR143436

29. UDPglucose 4-epimerase (UDPG4E), EC 5.1.3.2
   UDPglucose <=> UDPgalactose  (cytosol)
   Genes: k79_1217_6 or k79_2247_7 or k79_2535_2 or k79_3185_16 or k79_5947_11 or k79_6229_3
   Rhea 22168, 22169; KEGG R00291; MetaNetX MNXR143428

30. Alpha-amylase (periplasm) (AAMYLpp)
   1,4-alpha-D-glucan => Maltohexaose  (periplasm)
   Genes: k79_5198_2
   MetaNetX MNXR95153

31. Arbutin 6-phosphate glucohydrolase (AB6PGH), EC 3.2.1.86
   Arbutin 6-phosphate + H2O => D-Glucose 6-phosphate + Hydroquinone  (cytosol)
   Genes: k79_48_6 or k79_7783_2 or (k79_48_6 and k79_7783_2)
   MetaNetX MNXR95165

32. N-acetylmuramate 6-phosphate hydrolase (ACM6PH), EC 4.2.1.126
   N-acetylmuramate 6-phosphate + H2O => N-Acetyl-D-glucosamine 6-phosphate + D-Lactate  (cytosol)
   Genes: k79_1045_2
   Rhea 26410, 26411; KEGG R08555; MetaNetX MNXR95273

33. N-acetylglucosamine-6-phosphate deacetylase (AGDC), EC 3.5.1.25
   N-Acetyl-D-glucosamine 6-phosphate + H2O => Acetate + D-Glucosamine 6-phosphate  (cytosol)
   Genes: k79_4363_39 or k79_48_2
   Rhea 22936, 22937; KEGG R02059; MetaNetX MNXR95528

34. Glucosamine-6-phosphate deaminase (G6PDA), EC 3.5.99.6
   D-Glucosamine 6-phosphate + H2O => D-Fructose 6-phosphate + Ammonium  (cytosol)
   Genes: k79_4363_40 or k79_48_1
   KEGG R00765; MetaNetX MNXR99905

35. N-acetylmannosamine 6-phosphate epimerase (AMANAPEr), EC 5.1.3.9
   N-Acetyl-D-mannosamine 6-phosphate <=> N-Acetyl-D-glucosamine 6-phosphate  (cytosol)
   Genes: k79_1932_5
   Rhea 25257, 25258; KEGG R02087; MetaNetX MNXR95804

36. N-Acetylneuraminate lyase (ACNML), EC 4.1.3.3
   N-Acetylneuraminate => N-Acetyl-D-mannosamine + Pyruvate  (cytosol)
   Genes: k79_1932_4
   Rhea 23296, 23297; KEGG R01811; MetaNetX MNXR95296

37. N-acetyl-D-mannosamine kinase (AMANK), EC 2.7.1.60
   N-Acetyl-D-mannosamine + ATP => N-Acetyl-D-mannosamine 6-phosphate + ADP + H+  (cytosol)
   Genes: k79_1445_3 or k79_4755_1 or k79_5747_3
   Rhea 25253, 25254; KEGG R02705; MetaNetX MNXR95805

38. 2-dehydro-3-deoxy-D-arabinonate Aldolase (2DDARAA)
   2-dehydro-3-deoxy-D-arabinonate <=> Glycolaldehyde + Pyruvate  (cytosol)
   Genes: k79_3536_5

39. 2-dehydro-3-deoxy-6-phosphogalactonate aldolase (DDPGALA), EC 4.1.2.21, 4.1.2.55
   2-Dehydro-3-deoxy-D-galactonate 6-phosphate <=> Glyceraldehyde 3-phosphate + Pyruvate  (cytosol)
   Rhea 24464, 24465; KEGG R01064; MetaNetX MNXR97220

40. Tagatose-bisphosphate aldolase (TGBPA), EC 4.1.2.40
   D-Tagatose 1,6-biphosphate <=> Dihydroxyacetone phosphate + Glyceraldehyde 3-phosphate  (cytosol)
   Genes: k79_8842_3
   Rhea 22948, 22949; KEGG R01069; MetaNetX MNXR104798

41. Alkaline phosphatase (ALKP), EC 3.1.3.1, 3.1.3.2
   Dihydroxyacetone phosphate + H2O => Dihydroxyacetone + Phosphate  (cytosol)
   Genes: k79_5520_1 or k79_7428_31
   Rhea 51728, 51729; KEGG R01010; MetaNetX MNXR95764

42. Dihydroxyacetone phosphotransferase (DHAPT), EC 2.7.1.121
   Dihydroxyacetone + Phosphoenolpyruvate => Dihydroxyacetone phosphate + Pyruvate  (cytosol)
   Genes: k79_8806_1 or (k79_7151_5 and k79_8806_1)
   Rhea 18381, 18382; KEGG R01012; MetaNetX MNXR97364

43. L-fuculose 1-phosphate aldolase (FCLPA), EC 4.1.2.17
   L-Fuculose 1-phosphate <=> Dihydroxyacetone phosphate + L-Lactaldehyde  (cytosol)
   Genes: k79_4238_4
   Rhea 12933, 12934; KEGG R02262; MetaNetX MNXR99470

44. Glycerol-3-phosphate dehydrogenase (NADP) (G3PD2), EC 1.1.1.94
   Glycerol 3-phosphate + Nicotinamide adenine dinucleotide phosphate <=> Dihydroxyacetone phosphate + H+ + Nicotinamide adenine dinucleotide phosphate - reduced  (cytosol)
   Genes: k79_1392_3 or k79_593_1
   Rhea 11096, 11097; KEGG R00844; MetaNetX MNXR99877

45. Rhamnulose-1-phosphate aldolase (RMPA), EC 4.1.2.19
   L-Rhamnulose 1-phosphate <=> Dihydroxyacetone phosphate + L-Lactaldehyde  (cytosol)
   Genes: k79_4238_2 or k79_4552_2 or k79_6508_3
   Rhea 19689, 19690; KEGG R02263; MetaNetX MNXR104043

46. Lactaldehyde dehydrogenase (LCADi), EC 1.2.1.22
   H2O + L-Lactaldehyde + Nicotinamide adenine dinucleotide => 2 H+ + L-Lactate + Nicotinamide adenine dinucleotide - reduced  (cytosol)
   Genes: k79_1000_1 or k79_388_2 or k79_4596_5 or k79_615_4 or k79_7347_45 or k79_8805_2
   Rhea 14277, 14278; KEGG R01446; MetaNetX MNXR101018

47. Methylisocitrate lyase (MCITL2), EC 4.1.3.30
   Methylisocitrate <=> Pyruvate + Succinate  (cytosol)
   Rhea 16809, 16810; KEGG R00409; MetaNetX MNXR101415

48. 3-oxoacid CoA-transferase (Succinyl-CoA: 3-methylbutanoate) (OCOAT2r)
   3-Methylbutanoic acid + Succinyl-CoA <=> Isovaleryl-CoA + Succinate  (cytosol)
   Genes: k79_507_3
   MetaNetX MNXR102149

49. 3-Methylbutanoyl-CoA:(acceptor) 2,3-oxidoreductase (MBCOAi), EC 1.3.8.4, 1.3.8.7, 1.3.99.10
   Flavin adenine dinucleotide oxidized + Isovaleryl-CoA <=> 3-Methylbut-2-enoyl-CoA + Flavin adenine dinucleotide reduced  (cytosol)
   Genes: k79_8999_2
   Rhea 12276, 12277; KEGG R04095; MetaNetX MNXR95318

50. Propanoyl-CoA: succinate CoA-transferase (PPCSCT), EC 2.8.3.1
   Propanoyl-CoA + Succinate => Propionate (n-C3:0) + Succinyl-CoA  (cytosol)
   Genes: k79_507_3
   MetaNetX MNXR103103

51. Acetate-CoA ligase (ADP-forming) (ACCOAL), EC 6.2.1.13
   ATP + Coenzyme A + Propionate (n-C3:0) => ADP + Phosphate + Propanoyl-CoA  (cytosol)
   Genes: k79_4910_28
   MetaNetX MNXR95221

52. 2-methylcitrate synthase (MCITS), EC 2.3.3.5
   H2O + Oxaloacetate + Propanoyl-CoA => 2-Methylcitrate + Coenzyme A + H+  (cytosol)
   Genes: k79_6822_10
   Rhea 23780, 23781; KEGG R00931; MetaNetX MNXR101417

53. 2-methylcitrate dehydratase (MCITD), EC 4.2.1.79
   2-Methylcitrate => Cis-2-Methylaconitate + H2O  (cytosol)
   Rhea 17725, 17726; KEGG R04424; MetaNetX MNXR101413

54. 2-methylisocitrate dehydratase (MICITDr), EC 4.2.1.99
   Cis-2-Methylaconitate + H2O <=> Methylisocitrate  (cytosol)
   Genes: k79_7574_13
   Rhea 17941, 17942; KEGG R04425; MetaNetX MNXR101580

55. Propanoyl-CoA:NADP+ 2-oxidoreductase (PCNO), EC 1.3.1.-, 1.3.1.84
   Nicotinamide adenine dinucleotide phosphate + Propanoyl-CoA <=> H+ + Nicotinamide adenine dinucleotide phosphate - reduced + Propenoyl-CoA  (cytosol)
   Genes: k79_5393_66
   Rhea 26454, 26455; KEGG R00919; MetaNetX MNXR102415

56. Phosphate acetyltransferase (PTA2), EC 2.3.1.222, 2.3.1.8
   Phosphate + Propanoyl-CoA => Coenzyme A + Propanoyl phosphate  (cytosol)
   Genes: k79_219_17 or k79_630_2 or k79_8213_3
   Rhea 28046, 28047; KEGG R00921; MetaNetX MNXR102416

57. Propionate kinase (PPAKr), EC 2.7.2.15
   ADP + Propanoyl phosphate <=> ATP + Propionate (n-C3:0)  (cytosol)
   Genes: k79_1765_1 or k79_219_16 or k79_5294_3 or k79_7244_1
   MetaNetX MNXR95897

58. Methylmalonyl-CoA mutase (MMM)
   Succinyl-CoA => (S)-Methylmalonyl-CoA  (cytosol)
   Genes: k79_7989_1
   MetaNetX MNXR101660

59. Methylmalonyl-CoA decarboxylase (MMCD), EC 4.1.1.41, 4.1.1.9
   H+ + (S)-Methylmalonyl-CoA => CO2 + Propanoyl-CoA  (cytosol)
   Genes: k79_5048_2
   Rhea 21396, 21397; KEGG R00923; MetaNetX MNXR101656

60. Methylmalonyl-CoA epimerase (MME), EC 5.1.99.1
   (R)-Methylmalonyl-CoA <=> (S)-Methylmalonyl-CoA  (cytosol)
   Genes: k79_3777_2 or k79_8999_6
   Rhea 20553, 20554; KEGG R02765; MetaNetX MNXR101657

61. Methylmalonyl-CoA mutase (MMM2), EC 5.4.99.2
   Succinyl-CoA => (R)-Methylmalonyl-CoA  (cytosol)
   Genes: k79_7989_1 or (k79_7500_1 and k79_7500_2)
   Rhea 22888, 22889; KEGG R00833; MetaNetX MNXR101661

62. Adenosine hydrolase (ADNUC), EC 3.2.2.1, 3.2.2.7, 3.2.2.8
   Adenosine + H2O => Adenine + D-Ribose  (cytosol)
   Genes: k79_8381_1
   Rhea 18669, 18670; KEGG R01245; MetaNetX MNXR95459

63. Ribokinase (RBK), EC 2.7.1.15
   ATP + D-Ribose => ADP + H+ + Alpha-D-Ribose 5-phosphate  (cytosol)
   Genes: k79_5832_2 or k79_6728_2
   MetaNetX MNXR103431

64. Phosphopentomutase (PPM), EC 5.4.2.2, 5.4.2.7
   Alpha-D-Ribose 1-phosphate <=> Alpha-D-Ribose 5-phosphate  (cytosol)
   Genes: k79_2535_1 or k79_2913_10 or k79_5159_10 or k79_5606_10 or k79_5947_12
   MetaNetX MNXR103115

65. Ribose 5-phosphate phosphatase (R5PP)
   H2O + Alpha-D-Ribose 5-phosphate => Phosphate + D-Ribose  (cytosol)
   Genes: k79_3968_2 or k79_4245_3 or k79_5947_6 or k79_7428_31
   MetaNetX MNXR103410

66. Alcohol dehydrogenase (methanol) (ALCD1), EC 1.1.1.244
   Methanol + Nicotinamide adenine dinucleotide <=> Formaldehyde + H+ + Nicotinamide adenine dinucleotide - reduced  (cytosol)
   Genes: k79_3352_11 or k79_4703_1 or k79_6661_29
   Rhea 19401, 19402; KEGG R00605; MetaNetX MNXR95708

67. Alcohol dehydrogenase (glycerol) (ALCD19), EC 1.1.1.21, 1.1.1.72
   D-Glyceraldehyde + H+ + Nicotinamide adenine dinucleotide - reduced <=> Glycerol + Nicotinamide adenine dinucleotide  (cytosol)
   Genes: k79_1000_1 or k79_1174_2 or k79_4221_1 or k79_4703_1 or k79_5393_66 or k79_6661_29 or (k79_1939_1 and k79_935_87)
   Rhea 30027, 30028; KEGG R01036; MetaNetX MNXR95709

68. Glycerol dehydrogenase (GLYCDx), EC 1.1.1.6
   Glycerol + Nicotinamide adenine dinucleotide => Dihydroxyacetone + H+ + Nicotinamide adenine dinucleotide - reduced  (cytosol)
   Genes: k79_8806_2
   Rhea 13769, 13770; KEGG R01034; MetaNetX MNXR100326

69. Glycerol kinase (GLYK), EC 2.7.1.30
   ATP + Glycerol => ADP + Glycerol 3-phosphate + H+  (cytosol)
   Genes: k79_7598_1 or k79_9054_2
   Rhea 21644, 21645; KEGG R00847; MetaNetX MNXR100348

70. Glycerol-3-phosphatase (G3PT), EC 3.1.3.2, 3.1.3.21
   Glycerol 3-phosphate + H2O => Glycerol + Phosphate  (cytosol)
   Genes: k79_3968_2
   KEGG R00841; MetaNetX MNXR99894

71. Alcohol dehydrogenase (butanol) (ALCD4), EC 1.1.1.-
   Butanol + Nicotinamide adenine dinucleotide <=> Butanal + H+ + Nicotinamide adenine dinucleotide - reduced  (cytosol)
   Genes: k79_4221_1 or k79_4703_1
   Rhea 33199, 33200; KEGG R03544; MetaNetX MNXR95728

72. Aldehyde dehydrogenase (butanal, NAD) (ALDD4)
   Butanal + H2O + Nicotinamide adenine dinucleotide => Butyrate (n-C4:0) + 2 H+ + Nicotinamide adenine dinucleotide - reduced  (cytosol)
   Genes: k79_388_2 or k79_4596_5
   MetaNetX MNXR95755

73. Aldehyde dehydrogenase (phenylacetaldehyde, NAD) (ALDD19xr), EC 1.2.1.39, 1.2.1.5
   H2O + Nicotinamide adenine dinucleotide + Phenylacetaldehyde <=> 2 H+ + Nicotinamide adenine dinucleotide - reduced + Phenylacetic acid  (cytosol)
   Genes: k79_1000_1 or k79_388_2 or k79_4596_5 or k79_7347_45 or k79_8805_2
   Rhea 21392, 21393; KEGG R02536; MetaNetX MNXR95743

74. Phenylacetate-CoA ligase (PACCOAL), EC 6.2.1.30
   ATP + Coenzyme A + Phenylacetic acid => AMP + Phenylacetyl-CoA + Diphosphate  (cytosol)
   Genes: k79_4629_1 or k79_6661_13 or k79_6661_20
   Rhea 20956, 20957; KEGG R02539; MetaNetX MNXR102315

75. Ring 1,2-phenylacetyl-CoA epoxidase (NADPH) (PACCOAE)
   H+ + Nicotinamide adenine dinucleotide phosphate - reduced + O2 + Phenylacetyl-CoA => H2O + Nicotinamide adenine dinucleotide phosphate + Ring 1,2-epoxyphenylacetyl-CoA  (cytosol)
   MetaNetX MNXR102314

76. Ring 1,2-epoxyphenylacetyl-CoA isomerase (oxepin-CoA forming) (REPHACCOAI)
   Ring 1,2-epoxyphenylacetyl-CoA <=> 2-oxepin-2(3H)-ylideneacetyl-CoA  (cytosol)
   Genes: k79_5393_33
   MetaNetX MNXR103993

77. Oxepin-CoA hydrolase/ 3-oxo-5,6-dehydrosuberyl-CoA semialdehyde dehydrogenase (NADP+) (OXCOAHDH)
   2-oxepin-2(3H)-ylideneacetyl-CoA + 2 H2O + Nicotinamide adenine dinucleotide phosphate => 3-oxo-5,6-dehydrosuberyl-CoA + 2 H+ + Nicotinamide adenine dinucleotide phosphate - reduced  (cytosol)
   Rhea 34875, 34876; MetaNetX MNXR102240

78. 3-oxo-5,6-dehydrosuberyl-CoA thiolase (OXDHCOAT), EC 2.3.1.223
   3-oxo-5,6-dehydrosuberyl-CoA + Coenzyme A => 2,3-dehydroadipyl-CoA + Acetyl-CoA  (cytosol)
   Genes: k79_5393_33
   Rhea 34439, 34440; MetaNetX MNXR102241

79. 2,3-dehydroadipyl-CoA hydratase (DHACOAH), EC 4.2.1.17
   2,3-dehydroadipyl-CoA + H2O <=> (3S)-3-Hydroxyadipyl-CoA  (cytosol)
   Genes: k79_5393_33
   Rhea 34863, 34864; MetaNetX MNXR97357

80. Phenylacetyl-CoA thioesterase (PACOAT)
   H2O + Phenylacetyl-CoA => Coenzyme A + H+ + Phenylacetic acid  (cytosol)

81. Aldehyde dehydrogenase (propanal, NADP) (ALDD3y)
   H2O + Nicotinamide adenine dinucleotide phosphate + Propanal => 2 H+ + Nicotinamide adenine dinucleotide phosphate - reduced + Propionate (n-C3:0)  (cytosol)
   Genes: k79_1000_1 or k79_935_87
   MetaNetX MNXR95754

82. Allose kinase (ALLK), EC 2.7.1.55
   D-Allose + ATP => ADP + D-Allose 6-phosphate + H+  (cytosol)
   KEGG R03576; MetaNetX MNXR95765

83. Allose 6-phosphate isomerase (ALLPI), EC 5.3.1.6
   D-Allose 6-phosphate <=> Allulose 6-phosphate  (cytosol)
   Genes: k79_8235_13
   Rhea 28430, 28431; KEGG R09030; MetaNetX MNXR95766

84. L-fucose isomerase (ARABDI), EC 5.3.1.3
   D Arabinose <=> D-Ribulose  (cytosol)
   Genes: k79_4238_1
   Rhea 13849, 13850; KEGG R01577; MetaNetX MNXR95909

85. Arginine deiminase (ARGDr), EC 3.5.3.6
   L-Arginine + H2O => L-Citrulline + Ammonium  (cytosol)
   Genes: k79_1915_1 or k79_388_4 or k79_7136_1
   Rhea 19597, 19598; KEGG R00552; MetaNetX MNXR95941

86. L-ascorbate 6-phosphate lactonase (ASCBPL), EC 3.1.1.-
   L-ascorbate-6-phosphate + H2O => 3-keto-L-gulonate-6-phosphate + H+  (cytosol)
   Rhea 28803, 28804; KEGG R07677; MetaNetX MNXR138067

87. 3-keto-L-gulonate 6-phosphate decarboxylase (KG6PDC), EC 4.1.1.85
   3-keto-L-gulonate-6-phosphate + H+ => CO2 + L-Xylulose 5-phosphate  (cytosol)
   Rhea 14353, 14354; KEGG R07125; MetaNetX MNXR100935

88. L-xylulose 5-phosphate 3-epimerase (X5PL3E), EC 5.-.-.-, 5.1.3.22
   L-Xylulose 5-phosphate => L-Ribulose 5-phosphate  (cytosol)
   Rhea 18497, 18498; KEGG R03244; MetaNetX MNXR105224

89. L-ribulose-phosphate 4-epimerase (RBP4E), EC 5.1.3.4
   L-Ribulose 5-phosphate <=> D-Xylulose 5-phosphate  (cytosol)
   Genes: k79_5080_2
   Rhea 22368, 22369; KEGG R05850; MetaNetX MNXR103434

90. 6-phospho-beta-glucosidase (BGLA1)
   6-Phospho-beta-D-glucosyl-(1,4)-D-glucose + H2O => D-Glucose 6-phosphate + D-Glucose  (cytosol)
   Genes: k79_48_6 or k79_6610_3 or k79_7783_2
   MetaNetX MNXR96242

91. 3,5-cyclic-nucleotide phosphodiesterase (CDGUNPD)
   Cyclic diguanosine monophosphate + H2O => 5-Phosphoguanylyl(3->5)guanosine + H+  (cytosol)
   Genes: k79_2080_4 or k79_4090_2 or k79_4862_3 or k79_5059_38 or k79_5426_6 or k79_6139_32 or k79_6546_1 or k79_6602_1 or k79_7428_30 or k79_935_74
   MetaNetX MNXR96524

92. Cytidine hydrolase (CYTDH), EC 3.2.2.3, 3.2.2.8
   Cytidine + H2O => Cytosine + D-Ribose  (cytosol)
   Genes: k79_8381_1
   Rhea 27958, 27959; KEGG R02137; MetaNetX MNXR97040

93. 2,3-diaminopropionate amonnia lyase (DAPAL), EC 4.3.1.15
   2,3-diaminopropionate + H2O + H+ => 2 Ammonium + Pyruvate  (cytosol)
   Genes: k79_96_1
   Rhea 22084, 22085; KEGG R00195; MetaNetX MNXR97138

94. Diacetylchitobiose-6-phosphate hydrolase (DC6PH)
   Diacetylchitobiose-6-phosphate + H2O => N-Acetyl-D-glucosamine 6-phosphate + N-Acetyl-D-glucosamine  (cytosol)
   Genes: k79_6610_2 or k79_6610_3
   MetaNetX MNXR96671

95. 2,5-diketo-D-gluconate reductase (DKGLCNR1)
   2,5-diketo-D-gluconate + H+ + Nicotinamide adenine dinucleotide phosphate - reduced => 2-Dehydro-L-gulonate + Nicotinamide adenine dinucleotide phosphate  (cytosol)
   Genes: k79_4187_2 or k79_577_4 or k79_6954_1
   MetaNetX MNXR97489

96. 2-Dehydro-L-gulonate reductase to gluconate (NADH) (2DGULRGx)
   2-Dehydro-L-gulonate + H+ + Nicotinamide adenine dinucleotide - reduced => D-Gluconate + Nicotinamide adenine dinucleotide  (cytosol)
   Genes: k79_6224_2
   MetaNetX MNXR94785

97. 2-Dehydro-L-gulonate reductase to gluconate (NADPH) (2DGULRGy)
   2-Dehydro-L-gulonate + H+ + Nicotinamide adenine dinucleotide phosphate - reduced => D-Gluconate + Nicotinamide adenine dinucleotide phosphate  (cytosol)
   Genes: k79_6224_2
   MetaNetX MNXR94786

98. 2-dehydro-L-gulonate reductase (NADH) (2DGULRx)
   2-Dehydro-L-gulonate + H+ + Nicotinamide adenine dinucleotide - reduced => L-Idonate + Nicotinamide adenine dinucleotide  (cytosol)
   Genes: k79_6224_2
   MetaNetX MNXR94787

99. 2-dehydro-L-gulonate reductase (NADPH) (2DGULRy)
   2-Dehydro-L-gulonate + H+ + Nicotinamide adenine dinucleotide phosphate - reduced => L-Idonate + Nicotinamide adenine dinucleotide phosphate  (cytosol)
   Genes: k79_6224_2
   MetaNetX MNXR94788

100. 2,5-diketo-D-gluconate reductase (NADH) (DKGLCNR2x)
   2,5-diketo-D-gluconate + H+ + Nicotinamide adenine dinucleotide - reduced => 5-Dehydro-D-gluconate + Nicotinamide adenine dinucleotide  (cytosol)
   Genes: k79_6224_2
   Rhea 30103, 30104; MetaNetX MNXR97490

101. 2,5-diketo-D-gluconate reductase (NADPH) (DKGLCNR2y), EC 1.1.1.215
   2,5-diketo-D-gluconate + H+ + Nicotinamide adenine dinucleotide phosphate - reduced => 5-Dehydro-D-gluconate + Nicotinamide adenine dinucleotide phosphate  (cytosol)
   Genes: k79_6224_2
   Rhea 27634, 27635; KEGG R08879; MetaNetX MNXR97491

102. Deoxyribokinase (DRBK), EC 2.7.1.15
   ATP + Deoxyribose => 2-Deoxy-D-ribose 5-phosphate + ADP + H+  (cytosol)
   Genes: k79_5832_2 or k79_6728_2
   KEGG R02750; MetaNetX MNXR97781

103. Deoxyribose-phosphate aldolase (DRPA), EC 4.1.2.4
   2-Deoxy-D-ribose 5-phosphate => Acetaldehyde + Glyceraldehyde 3-phosphate  (cytosol)
   Genes: k79_5697_2 or k79_9059_3
   Rhea 12821, 12822; KEGG R01066; MetaNetX MNXR97787

104. Aldehyde dehydrogenase (acetaldehyde, NAD) (ALDD2x), EC 1.2.1.3, 1.2.1.5
   Acetaldehyde + H2O + Nicotinamide adenine dinucleotide => Acetate + 2 H+ + Nicotinamide adenine dinucleotide - reduced  (cytosol)
   Genes: k79_1000_1 or k79_388_2 or k79_4596_5 or k79_615_4 or k79_7347_45 or k79_8805_2
   Rhea 25294, 25295; KEGG R00710; MetaNetX MNXR95749

105. Aldehyde dehydrogenase (acetaldehyde, NADP) (ALDD2y), EC 1.2.1.-, 1.2.1.4, 1.2.1.5
   Acetaldehyde + H2O + Nicotinamide adenine dinucleotide phosphate => Acetate + 2 H+ + Nicotinamide adenine dinucleotide phosphate - reduced  (cytosol)
   Genes: k79_1000_1 or k79_2434_1 or k79_388_2 or k79_615_4 or k79_7347_45 or k79_8805_2 or k79_935_87
   Rhea 25298, 25299; KEGG R00711; MetaNetX MNXR95750

106. Phosphopentomutase 2 (deoxyribose) (PPM2), EC 5.4.2.7
   2-Deoxy-D-ribose 1-phosphate <=> 2-Deoxy-D-ribose 5-phosphate  (cytosol)
   Genes: k79_2913_10
   Rhea 25205, 25206; KEGG R02749; MetaNetX MNXR103116

107. D(-)-tartrate dehydratase (DTARTD), EC 4.2.1.81
   D-tartrate => H2O + Oxaloacetate  (cytosol)
   Genes: k79_8686_2
   Rhea 18289, 18290; KEGG R00340; MetaNetX MNXR97802

108. D-xylonate dehydratase (DXYLTD)
   D-Xylonate <=> 2-dehydro-3-deoxy-D-arabinonate + H2O  (cytosol)
   Genes: k79_6263_6

109. D-fructose 1-phosphate phosphatase (F1PP)
   D-Fructose 1-phosphate + H2O => D-Fructose + Phosphate  (cytosol)
   Genes: k79_3968_2 or k79_4245_3 or k79_5947_6 or k79_7428_31

110. L-fucose isomerase (FCI), EC 5.3.1.3
   L-Fucose <=> L-fuculose  (cytosol)
   Genes: k79_4238_1
   MetaNetX MNXR99468

111. L-fuculokinase (FCLK), EC 2.7.1.51
   ATP + L-fuculose => ADP + L-Fuculose 1-phosphate + H+  (cytosol)
   Genes: k79_4238_2
   Rhea 12376, 12377; KEGG R03241; MetaNetX MNXR99469

112. Beta-fructofuranosidase (FFSD), EC 3.2.1.26
   H2O + Sucrose 6-phosphate => D-Fructose + D-Glucose 6-phosphate  (cytosol)
   Genes: k79_2783_1
   KEGG R03921; MetaNetX MNXR99590

113. Fructose-1-phosphate kinase (FRUK), EC 2.7.1.56
   ATP + D-Fructose 1-phosphate => ADP + D-Fructose 1,6-bisphosphate + H+  (cytosol)
   Genes: k79_5288_1 or k79_8842_4
   Rhea 14213, 14214; MetaNetX MNXR99652

114. Glycerol 2-phosphate phosphatase (periplasmic) (G2PPpp), EC 3.1.3.19
   Glycerol 2-phosphate + H2O => Glycerol + Phosphate  (periplasm)
   Genes: k79_5520_1
   Rhea 13105, 13106; KEGG R01043; MetaNetX MNXR99852

115. Galactonate dehydratase (GALCTND), EC 4.2.1.140, 4.2.1.6
   D-Galactonate => 2-Dehydro-3-deoxy-D-galactonate + H2O  (cytosol)
   Genes: k79_6433_2
   Rhea 18649, 18650; KEGG R03033; MetaNetX MNXR99957

116. 2-dehydro-3-deoxygalactonokinase (DDGALK), EC 2.7.1.178, 2.7.1.58
   2-Dehydro-3-deoxy-D-galactonate + ATP => 2-Dehydro-3-deoxy-D-galactonate 6-phosphate + ADP + H+  (cytosol)
   Rhea 16525, 16526; KEGG R03387; MetaNetX MNXR97213

117. A-galactosidase (melibiose) (GALS3), EC 3.2.1.22
   H2O + Melibiose => D-Galactose + D-Glucose  (cytosol)
   Genes: k79_2241_1 or k79_48_6 or k79_8674_2
   MetaNetX MNXR138470

118. Galactokinase (GALKr), EC 2.7.1.6
   ATP + D-Galactose <=> ADP + Alpha-D-Galactose 1-phosphate + H+  (cytosol)
   Genes: k79_326_3
   Rhea 13553, 13554; KEGG R01092; MetaNetX MNXR99985

119. Glucarate dehydratase (GLCRD), EC 4.2.1.40
   D-Glucarate => 5-Dehydro-4-deoxy-D-glucarate + H2O  (cytosol)
   Genes: k79_6433_2
   Rhea 14573, 14574; KEGG R02752; MetaNetX MNXR100220

120. 5-dehydro-4-deoxyglucarate aldolase (GLCRAL), EC 4.1.2.20
   5-Dehydro-4-deoxy-D-glucarate => 2-Hydroxy-3-oxopropanoate + Pyruvate  (cytosol)
   Rhea 27726, 27727; KEGG R02754; MetaNetX MNXR100219

121. Hydroxypyruvate isomerase (HPYRI), EC 5.3.1.22
   Hydroxypyruvate <=> 2-Hydroxy-3-oxopropanoate  (cytosol)
   Rhea 11952, 11953; KEGG R01394; MetaNetX MNXR100692

122. Galactitol-1-phosphate dehydrogenase (GLTPD), EC 1.1.1.251
   Galactitol 1-phosphate + Nicotinamide adenine dinucleotide <=> H+ + Nicotinamide adenine dinucleotide - reduced + D-Tagatose 6-phosphate  (cytosol)
   KEGG R05571; MetaNetX MNXR100275

123. Phosphofructokinase (PFK_2), EC 2.7.1.11, 2.7.1.144, 2.7.1.56
   ATP + D-Tagatose 6-phosphate => ADP + H+ + D-Tagatose 1,6-biphosphate  (cytosol)
   Genes: k79_5832_2 or k79_6219_2 or k79_8842_4 or (k79_2539_1 and k79_866_11)
   Rhea 12420, 12421; KEGG R03236; MetaNetX MNXR102509

124. Phosphogluconate phosphatase (GNP)
   6-Phospho-D-gluconate + H2O => D-Gluconate + Phosphate  (cytosol)
   Genes: k79_7428_31

125. Glucuronate isomerase (D-galacturonate) (GUI2), EC 5.3.1.12
   D-Galacturonate <=> D-Tagaturonate  (cytosol)
   Genes: k79_1974_1
   KEGG R01983; MetaNetX MNXR100469

126. Hydroxypyruvate reductase (NADH) (HPYRRx), EC 1.1.1.26, 1.1.1.29, 1.1.1.81
   H+ + Hydroxypyruvate + Nicotinamide adenine dinucleotide - reduced => (R)-Glycerate + Nicotinamide adenine dinucleotide  (cytosol)
   Genes: k79_2253_1 or k79_3364_4 or k79_4639_16 or k79_6224_2 or k79_6933_26
   Rhea 17905, 17906; KEGG R01388; MetaNetX MNXR100325

127. Hydroxypyruvate reductase (NADPH) (HPYRRy), EC 1.1.1.79, 1.1.1.81
   H+ + Hydroxypyruvate + Nicotinamide adenine dinucleotide phosphate - reduced => (R)-Glycerate + Nicotinamide adenine dinucleotide phosphate  (cytosol)
   Genes: k79_4639_16 or k79_6224_2
   Rhea 18657, 18658; KEGG R01392; MetaNetX MNXR100336

128. Ketoinositol reductase (INOSR)
   2-Inosose + H+ + Nicotinamide adenine dinucleotide phosphate - reduced => Myo-Inositol + Nicotinamide adenine dinucleotide phosphate  (cytosol)
   Genes: k79_696_1
   MetaNetX MNXR100838

129. Myo-Inositol:oxygen oxidoreductase (INOSTO), EC 1.13.99.1
   Myo-Inositol + O2 <=> D-Glucuronate + H2O + H+  (cytosol)
   Rhea 23696, 23697; KEGG R01184; MetaNetX MNXR100839

130. Glucuronate isomerase (D-glucuronate) (GUI1), EC 5.3.1.12
   D-Glucuronate <=> D-Fructuronate  (cytosol)
   Genes: k79_1974_1
   Rhea 13049, 13050; KEGG R01482; MetaNetX MNXR100468

131. Mannonate oxidoreductase (MANAO), EC 1.1.1.57
   D-Mannonate + Nicotinamide adenine dinucleotide <=> D-Fructuronate + H+ + Nicotinamide adenine dinucleotide - reduced  (cytosol)
   Rhea 15729, 15730; KEGG R02454; MetaNetX MNXR101389

132. B-galactosidase (LACZ), EC 3.2.1.108, 3.2.1.23
   H2O + Lactose => D-Galactose + D-Glucose  (cytosol)
   Genes: k79_7769_3 or k79_7902_3
   Rhea 10076, 10077; KEGG R01100, R06114; MetaNetX MNXR101000

133. B-galactosidase (LACZpp), EC 3.2.1.108, 3.2.1.23
   H2O + Lactose => D-Galactose + D-Glucose  (periplasm)
   Genes: k79_7769_3
   Rhea 10076, 10077; KEGG R01100, R06114; MetaNetX MNXR101000

134. Lyxose isomerase (LYXI), EC 5.3.1.-
   L-Lyxose => L-Xylulose  (cytosol)
   Genes: k79_6508_1
   KEGG R01906; MetaNetX MNXR138561

135. L-xylulokinase (XYLK2), EC 2.7.1.53
   ATP + L-Xylulose => ADP + H+ + L-Xylulose 5-phosphate  (cytosol)
   Genes: k79_6897_3
   Rhea 18869, 18870; KEGG R01901; MetaNetX MNXR138925

136. Malate decarboxylating oxidoreductase (decarboxylating) (MALDDH), EC 1.1.1.83
   D-Malate + Nicotinamide adenine dinucleotide => CO2 + Nicotinamide adenine dinucleotide - reduced + Pyruvate  (cytosol)
   Genes: k79_4399_9
   Rhea 18365, 18366; KEGG R00215; MetaNetX MNXR101339

137. Maltodextrin glucosidase (maltoheptaose) (MLTG5), EC 3.2.1.20
   H2O + Maltoheptaose => D-Glucose + Maltohexaose  (cytosol)
   Genes: k79_2241_1 or k79_851_1 or k79_8674_2
   MetaNetX MNXR101623

138. D-mannonate hydrolyase (MNNH), EC 4.2.1.8
   D-Mannonate => 2-Dehydro-3-deoxy-D-gluconate + H2O  (cytosol)
   Genes: k79_1613_1
   Rhea 20097, 20098; KEGG R05606; MetaNetX MNXR138624

139. 2-dehydro-3-deoxygluconokinase (DDGLK), EC 2.7.1.178, 2.7.1.45
   2-Dehydro-3-deoxy-D-gluconate + ATP => 2-Dehydro-3-deoxy-D-gluconate 6-phosphate + ADP + H+  (cytosol)
   Genes: k79_1974_3
   Rhea 14797, 14798; KEGG R01541; MetaNetX MNXR138209

140. 2-Oxobutanoate formate lyase (OBTFL), EC 2.3.1.54
   2-Oxobutanoate + Coenzyme A => Formate + Propanoyl-CoA  (cytosol)
   Genes: k79_2428_2 or k79_319_31 or (k79_2428_2 and k79_6228_3) or (k79_319_30 and k79_319_31) or (k79_319_30 and k79_319_31 and k79_4429_1)
   Rhea 28054, 28055; KEGG R06987; MetaNetX MNXR102135

141. Phosphoglycolate phosphatase (PGLYCP), EC 3.1.3.18
   2-Phosphoglycolate + H2O => Glycolate + Phosphate  (cytosol)
   Genes: k79_5059_52 or k79_5947_6
   Rhea 14369, 14370; KEGG R01334; MetaNetX MNXR102543

142. Glycolate oxidase (GLYCTO2)
   Glycolate + Ubiquinone-8 => Glyoxylate + Ubiquinol-8  (cytosol)
   Genes: k79_285_4
   MetaNetX MNXR100339

143. Glycine transaminase (GLYTA), EC 2.6.1.4, 2.6.1.44
   L-Glutamate + Glyoxylate => 2-Oxoglutarate + Glycine  (cytosol)
   Genes: k79_6397_1
   Rhea 14089, 14090; KEGG R00372; MetaNetX MNXR100364

144. Glycolate oxidase (GLYCTO3)
   Glycolate + Menaquinone 8 => Glyoxylate + Menaquinol 8  (cytosol)
   Genes: k79_285_4
   MetaNetX MNXR100340

145. Glycolate oxidase (GLYCTO4)
   2-Demethylmenaquinone 8 + Glycolate => 2-Demethylmenaquinol 8 + Glyoxylate  (cytosol)
   Genes: k79_285_4
   MetaNetX MNXR100341

146. Phosphomannomutase (PMANM), EC 5.4.2.8
   D-Mannose 1-phosphate <=> D-Mannose 6-phosphate  (cytosol)
   Genes: k79_2138_3 or k79_2535_1 or k79_5159_10 or k79_5606_10 or k79_5947_12
   Rhea 11140, 11141; KEGG R01818; MetaNetX MNXR101729

147. Mannose 6-phosphate phosphatase (MN6PP)
   H2O + D-Mannose 6-phosphate => D-Mannose + Phosphate  (cytosol)
   Genes: k79_3968_2 or k79_4245_3 or k79_866_32
   Rhea 28554, 28555; MetaNetX MNXR101671

148. Hexokinase (D-mannose:ATP) (HEX4), EC 2.7.1.1, 2.7.1.7
   ATP + D-Mannose => ADP + H+ + D-Mannose 6-phosphate  (cytosol)
   Genes: k79_1445_3 or k79_5291_1
   Rhea 11028, 11029; KEGG R01326; MetaNetX MNXR95795

149. Propane-1,2-diol:NADP+ 1-oxidoreductase (PPDOy), EC 1.1.1
   H+ + D-Lactaldehyde + Nicotinamide adenine dinucleotide phosphate - reduced => (R)-Propane-1,2-diol + Nicotinamide adenine dinucleotide phosphate  (cytosol)
   Genes: k79_4187_2 or k79_975_2
   MetaNetX MNXR103108

150. Ribose 5-phosphate phosphatase (R5PPpp)
   H2O + Alpha-D-Ribose 5-phosphate => Phosphate + D-Ribose  (periplasm)
   Genes: k79_5520_1
   MetaNetX MNXR103410

151. L-rhamnose isomerase (RMI), EC 5.3.1.14
   L-Rhamnose <=> L-Rhamnulose  (cytosol)
   Genes: k79_6508_1
   Rhea 23160, 23161; KEGG R02437; MetaNetX MNXR104038

152. Rhamnulokinase (RMK), EC 2.7.1.5
   ATP + L-Rhamnulose => ADP + H+ + L-Rhamnulose 1-phosphate  (cytosol)
   Genes: k79_4238_2 or k79_7566_1
   Rhea 20117, 20118; KEGG R03014; MetaNetX MNXR104039

153. Ribulose-5-Phosphate Phosphatase (RU5PP)
   H2O + D-Ribulose 5-phosphate => Phosphate + D-Ribulose  (cytosol)
   Genes: k79_5947_6

154. Sucrose hydrolyzing enzyme (SUCR), EC 2.4.1.10, 2.4.1.4, 2.4.1.9, 3.2.1.10, 3.2.1.20, 3.2.1.26, 3.2.1.48
   H2O + Sucrose => D-Fructose + D-Glucose  (cytosol)
   Genes: k79_2783_1 or k79_851_1
   KEGG R00801, R06087; MetaNetX MNXR104638

155. D Tagatose 1 phosphate kinase (TAG1PK)
   ATP + D-Tagatose-1-phosphate => ADP + 3 H+ + D-Tagatose 1,6-biphosphate  (cytosol)
   Genes: k79_5832_2
   MetaNetX MNXR104664

156. L(+)-tartrate dehydratase (TARTD), EC 4.2.1.32
   L-tartrate => H2O + Oxaloacetate  (cytosol)
   Genes: k79_48_11
   Rhea 15413, 15414; KEGG R00339; MetaNetX MNXR104718

157. Uridine hydrolase (URIH), EC 3.2.2.3
   H2O + Uridine => D-Ribose + Uracil  (cytosol)
   Genes: k79_8381_1
   Rhea 15577, 15578; KEGG R01080; MetaNetX MNXR105161

158. Acyl-CoA dehydrogenase (pentanoyl-CoA) (VCOAD)
   Flavin adenine dinucleotide oxidized + Pentanoyl-CoA <=> Flavin adenine dinucleotide reduced + Pent-2-enoyl-CoA  (cytosol)
   Genes: k79_3044_3 or k79_8999_2
   Rhea 43456, 43457; MetaNetX MNXR105196

159. Xylose isomerase (XYLI1), EC 5.3.1.5
   D-Xylose <=> D-Xylulose  (cytosol)
   Genes: k79_6897_2
   Rhea 22816, 22817; KEGG R01432; MetaNetX MNXR105253

160. Xylulokinase (XYLK), EC 2.7.1.17
   ATP + D-Xylulose => ADP + H+ + D-Xylulose 5-phosphate  (cytosol)
   Genes: k79_6800_1 or k79_6897_3
   Rhea 10964, 10965; KEGG R01639; MetaNetX MNXR105255

161. Gamma-glutamyl-gamma aminobutyric acid dehydrogenase (GGGABADr), EC 1.2.1.-
   Gamma-glutamyl-gamma-butyraldehyde + H2O + Nicotinamide adenine dinucleotide phosphate <=> Gamma-glutamyl-gamma aminobutyric acid + 2 H+ + Nicotinamide adenine dinucleotide phosphate - reduced  (cytosol)
   Genes: k79_4596_5 or k79_615_4
   Rhea 28410, 28411; KEGG R07418; MetaNetX MNXR100113

162. Gamma-glutamyl-gamma-aminobutyric acid hydrolase (GGGABAH), EC 3.5.1.94
   Gamma-glutamyl-gamma aminobutyric acid + H2O => 4-Aminobutanoate + L-Glutamate  (cytosol)
   Genes: k79_2732_2 or k79_3536_2
   Rhea 19737, 19738; KEGG R07419; MetaNetX MNXR100114

163. Gamma glutamyl putrescine synthase (GGPTRCS), EC 6.3.1.11
   ATP + L-Glutamate + Putrescine => ADP + Gamma-glutamyl-putrescine + H+ + Phosphate  (cytosol)
   Genes: k79_3185_25
   MetaNetX MNXR100132

164. Gamma glutamyl putrescine oxidase (GGPTRCO)
   Gamma-glutamyl-putrescine + H2O + O2 => Gamma-glutamyl-gamma-butyraldehyde + Hydrogen peroxide + Ammonium  (cytosol)
   Genes: k79_1325_54 or k79_7801_1
   MetaNetX MNXR100131